Lysine degradation - Prochlorococcus marinus MIT 9312
KEGG pathway pmi00310
Organism: Prochlorococcus marinus MIT 9312 (Prokaryotes > Bacteria > Cyanobacteriota > Prochlorococcus)
Genes are placed on KEGG's reference pathway by orthology. The organism may not use every step.
Class: Metabolism > Amino acid metabolism

## Reactions
  Enzyme N6-(dihydrolipoyl)lysine => Enzyme N6-(lipoyl)lysine. Enzyme N6-(dihydrolipoyl)lysine + NAD+ <=> Enzyme N6-(lipoyl)lysine + NADH + H+ (R07618, EC 1.8.1.4). Catalysed by dihydrolipoyl dehydrogenase: PMT9312_1394.
  4-Trimethylammoniobutanal => 4-Trimethylammoniobutanoate. 4-Trimethylammoniobutanal + NAD+ + H2O <=> 4-Trimethylammoniobutanoate + NADH + H+ (R03283, EC 1.2.1.3). Catalysed by aldehyde dehydrogenase (NAD+): PMT9312_0337.
